Path2Models BMID000000141440: Cyanoamino acid metabolism
Organism: Archaeoglobus profundus (strain DSM 5631 / JCM 9629 / NBRC 100127 / Av18)
3 reactions and 5 genes.
The model assigns no subsystems; reactions are grouped by the KEGG pathway of their KEGG reaction, so a group may be only a fragment of its pathway. Arrows are two-way because the pipeline did not curate directions.

- (6R)-5,10-methylenetetrahydrofolate + H2O + glycine ⇌ L-serine + (6S)-5,6,7,8-tetrahydrofolate in the intracellular. 5,10-Methylenetetrahydrofolate:glycine hydroxymethyltransferase (EC 2.1.2.1), encoded by glyA or glyA or MetaCyc_GJI1_704_MONOMER or MetaCyc_GJI1_1636_MONOMER.
- H(+) + diphosphate(3-) + AMP + L-asparagine zwitterion ⇌ NH4(+) + ATP + L-aspartate(1-) in the intracellular. L-aspartate:ammonia ligase (AMP-forming) (EC 6.3.1.1, 6.3.5.4), encoded by ARCPR_RS00365 or MetaCyc_GJI1_77_MONOMER.
- NH4(+) + L-aspartate(1-) ⇌ L-asparagine zwitterion + H2O in the intracellular. L-Asparagine amidohydrolase (EC 3.5.1.1, 3.5.1.38, 3.5.5.4), encoded by ARCPR_RS00365.

Genes: glyA, MetaCyc_GJI1_704_MONOMER, MetaCyc_GJI1_1636_MONOMER, ARCPR_RS00365, MetaCyc_GJI1_77_MONOMER